Glycine cleavage system in Pseudomonas putida KT2440
Subsystem of Pseudomonas_putida_KT2440_SEED_model (yw595/SEED), a genome-scale metabolic model of Pseudomonas putida KT2440. It holds 3 reactions and 7 genes.

1. glycine:lipoylprotein oxidoreductase (decarboxylating and, EC 1.4.4.2
   Glycine + H+ + Lipoylprotein -> CO2 + S-Aminomethyldihydrolipoylprotein  (cytosol)
   Genes: (peg.5123) or (peg.979)

2. S-aminomethyldihydrolipoylprotein:(6S)-tetrahydrofolate, EC 2.1.2.10
   Tetrahydrofolate + S-Aminomethyldihydrolipoylprotein -> NH3 + 5-10-Methylenetetrahydrofolate + Dihydrolipolprotein  (cytosol)
   Genes: (peg.5124 and peg.5125) or (peg.977) or (peg.980)

3. dihydrolipoylprotein:NAD+ oxidoreductase, EC 1.8.1.4
   NADH + H+ + Lipoylprotein -> NAD + Dihydrolipolprotein  (cytosol)
   Genes: (peg.5123 and peg.5124) or (peg.5297) or (peg.979 and peg.980)